Organism: Providencia stuartii ATCC 25827
Category: Metabolite Pathway / Metabolic
Propagated by homology from SMP0000819

Summary:
The fatty acid elongation pathway shows an elongation cycle of an acyl-ACP chain by adding two carbons. Acetoacetyl-acp is produced from interaction of 3-oxoacyl-acp synthase 3 with malonyl-acp and Acetyl-CoA, and then Acetoacetyl-acp produce a 3-oxoacyl acp spontaneously. 3-oxoacyl acp will undergo the cycles of the elongation. The first step is converting the oxoacyl acp into a (3R) 3-hydroxyacyl(acp) through a 3-oxoacyl[acp] reductase.This second step converts the hydroxyacyl into a trans 2 enoyl acp through a protein complex conformed of a hydroxomyristoyl dehydratase and a hydroxydecanoyl dehydratase. The third step can be reached through two different reactions with a enoyl-acp reductase, involving NADPH or NADH. This leads to the production of a 2,3,4-saturated fatty acyl acp. For the final step the 2,3,4 fatty acyl acp is turned into a oxoacyl acp through a 3-oxoacyl acp synthase protein complex. The products of multiple of the elongation cycle are phospholipids, lipoproteins (saturated fatty acids), lauric and other fatty acid-containing compounds.

Pathway: Fatty Acid Elongation (Saturated) (SMP0390057)